De Novo Triacylglycerol Biosynthesis TG(16:1(9Z)/22:1(13Z)/18:1(9Z)) (PW172507)

Organism: Rattus norvegicus
Category: Metabolic
Propagated by homology from PW022280

Summary
A triglyceride (TG, triacylglycerol, TAG, or triacylglyceride) is an ester derived from glycerol and three fatty acids. Triglycerides are the main constituents of body fat in humans and other animals, as well as vegetable fat. They are also present in the blood to enable the bidirectional transference of adipose fat and blood glucose from the liver, and are a major component of human skin oils. (Wikipedia) De novo biosynthesis of triglycerides is also known as the phosphatidic acid pathway, and it is mainly associated with the liver and adipose tissue. All membrane-localized enzymes are coloured dark green in the image. First, dihydroxyacetone phosphate (or glycerone phosphate) from glycolysis is used by the cytosolic enzyme glycerol-3-phosphate dehydrogenase [NAD(+)] to synthesize sn-glycerol 3-phosphate. Second, the mitochondrial outer membrane enzyme glycerol-3-phosphate acyltransferase esterifies an acyl-group to the sn-1 position of sn-glycerol 3-phosphate to form 1-acyl-sn-glycerol 3-phosphate (lysophosphatidic acid or LPA). The next three steps are localized to the endoplasmic reticulum membrane. The enzyme 1-acyl-sn-glycerol-3-phosphate acyltransferase converts LPA into phosphatidic acid (1,2-diacyl-sn-glycerol 3-phosphate) by esterifying an acyl-group to the sn-2 position of the glycerol backbone. Next, magnesium-dependent phosphatidate phosphatase catalyzes the conversion of phosphatidic acid into diacylglycerol. Last, the enzyme diacylglycerol O-acyltransferase synthesizes triacylglycerol from diacylglycerol and a fatty acyl-CoA.

Reactions among these elements
1. Dihydroxyacetone phosphate + NADH => Glycerol 3-phosphate + NAD; enzyme: Glycerol-3-phosphate dehydrogenase [NAD(+)], cytoplasmic
2. Palmitoleyl-CoA + Glycerol 3-phosphate => Coenzyme A + LysoPA(16:1(9Z)/0:0); enzyme: Glycerol-3-phosphate acyltransferase (Gpat2), glycerol-3-phosphate acyltransferase
3. LysoPA(16:1(9Z)/0:0) + Erucoyl-CoA => Coenzyme A + PA(16:1(9Z)/22:1(13Z)); enzyme: 1-Acyl-sn-glycerol-3-phosphate acyltransferase
4. PA(16:1(9Z)/22:1(13Z)) + Water => DG(16:1(9Z)/22:1(13Z)/0:0) + Phosphate; enzyme: Phosphatidate phosphatase
5. DG(16:1(9Z)/22:1(13Z)/0:0) + Oleoyl-CoA => TG(16:1(9Z)/22:1(13Z)/18:1(9Z)) + Coenzyme A; enzyme: Diacylglycerol O-acyltransferase

Proteins
Glycerol-3-phosphate dehydrogenase [NAD(+)], cytoplasmic (Gpd1, Q5I0F4)

Metabolites
Coenzyme A; DG(16:1(9Z)/22:1(13Z)/0:0); Dihydroxyacetone phosphate; Erucoyl-CoA; Glycerol 3-phosphate; Hydrogen Ion; LysoPA(16:1(9Z)/0:0); NAD; NADH; Oleoyl-CoA; PA(16:1(9Z)/22:1(13Z)); Palmitoleyl-CoA; Phosphate; TG(16:1(9Z)/22:1(13Z)/18:1(9Z)); Water